Toluene degradation in Paracoccus denitrificans
Subsystem of Paracoccus_denitrificans_strain_DSM_413_SEED_model (Riemer1818/cattlelyst_models_2021), a genome-scale metabolic model of Paracoccus denitrificans. It holds 3 reactions and 8 genes.
The model file names no subsystems; reactions are grouped by the subsystem or pathway that their identifiers have in BiGG, VMH, KEGG or MetaCyc, so a group may be only a fragment of its pathway.

1. 4-(hydroxymethyl)benzenesulfonate:NAD+ oxidoreductase (rxn03583_c0), EC 1.1.1.257
   NAD + 4-Sulfobenzyl alcohol <=> NADH + H+ + 4-Sulfobenzaldehyde  (cytosol_0)
   Genes: fig|266.10.peg.3107

2. 4-Methylcatechol:oxygen 1,2-oxidoreductase(decyclizing) (rxn03611_c0), EC 1.13.11.1
   O2 + 4-Methylcatechol <=> 2 H+ + 3-Methyl-cis,cis-muconate  (cytosol_0)
   Genes: fig|266.10.peg.366

3. (3S)-3-Hydroxyacyl-CoA:NAD+ oxidoreductase (rxn03860_c0), EC 1.1.1.35
   NAD + (Hydroxymethylphenyl)succinyl-CoA <=> NADH + H+ + Benzoylsuccinyl-CoA  (cytosol_0)
   Genes: fig|266.10.peg.1267 or fig|266.10.peg.3751 or fig|266.10.peg.3712 or fig|266.10.peg.661 or fig|266.10.peg.2924 or fig|266.10.peg.4599

Genes: fig|266.10.peg.3107, fig|266.10.peg.366, fig|266.10.peg.1267, fig|266.10.peg.3751, fig|266.10.peg.3712, fig|266.10.peg.661, fig|266.10.peg.2924, fig|266.10.peg.4599